Galactose metabolism in Xanthomonas oryzae pv. oryzae (strain KACC10331 / KXO85)
Subsystem of Path2Models BMID000000141611, a genome-scale metabolic model of Xanthomonas oryzae pv. oryzae (strain KACC10331 / KXO85). It holds 14 reactions and 11 genes.
The model assigns no subsystems; reactions are grouped by the KEGG pathway of their KEGG reaction, so a group may be only a fragment of its pathway. Arrows are two-way because the pipeline did not curate directions.

reaction | equation | compartment | EC | gene rule | PMID
alpha-D-Glucose 1-phosphate 1,6-phosphomutase | alpha-D-glucose 6-phosphate(2-) ⇌ alpha-D-glucose 1-phosphate(2-) | intracellular | 5.4.2.10, 5.4.2.2, 5.4.2.5, 5.4.2.6, 5.4.2.8 | XOO0498 or XOO0797 | -
UTP:alpha-D-glucose-1-phosphate uridylyltransferase | H(+) + diphosphate(3-) + UDP-D-glucose(2-) ⇌ H(+) + UTP (3-) + alpha-D-glucose 1-phosphate(2-) | intracellular | 2.7.7.9 | XOO2186 | -
UTP:D-Tagatose 6-phosphate 1-phosphotransferase | 2 H(+) + D-tagatose 1,6-bisphosphate + UDP ⇌ UTP (3-) + D-tagatofuranose 6-phosphate(2-) | intracellular | 2.7.1.11 | XOO0962 | -
ATP:D-tagatose-6-phosphate 1-phosphotransferase | H(+) + D-tagatose 1,6-bisphosphate + ADP ⇌ ATP + D-tagatofuranose 6-phosphate(2-) | intracellular | 2.7.1.11, 2.7.1.144, 2.7.1.145, 2.7.1.56 | XOO0962 | -
CTP:D-Tagatose 6-phosphate 1-phosphotransferase | 2 H(+) + D-tagatose 1,6-bisphosphate + CDP ⇌ CTP(3-) + D-tagatofuranose 6-phosphate(2-) | intracellular | 2.7.1.11 | XOO0962 | -
ITP:D-Tagatose 6-phosphate 1-phosphotransferase | 2 H(+) + D-tagatose 1,6-bisphosphate + IDP ⇌ ITP(3-) + D-tagatofuranose 6-phosphate(2-) | intracellular | 2.7.1.11 | XOO0962 | -
ATP:alpha-D-glucose 6-phosphotransferase | H(+) + alpha-D-glucose 6-phosphate(2-) + ADP ⇌ ATP + alpha-D-glucose | intracellular | 2.7.1.1, 2.7.1.2 | XOO1785 or XOO2315 | -
Lactose galactohydrolase | H2O + lactose ⇌ D-galactopyranose + alpha-D-glucose | intracellular | 3.2.1.108, 3.2.1.23 | XOO3923 | -
alpha-D-Glucose 6-phosphate phosphohydrolase | H2O + alpha-D-glucose 6-phosphate(2-) ⇌ phosphate + alpha-D-glucose | intracellular | 3.1.3.9 | XOO1785 or XOO2315 | -
D-Galactose:NAD+ 1-oxidoreductase | H(+) + NADH(2-) + D-galactono-1,4-lactone ⇌ NAD(+) + D-galactopyranose | intracellular | 1.1.1.48 | XOO3804 | -
D-Galactose:NADP+ 1-oxidoreductase | H(+) + D-galactono-1,4-lactone + NADPH ⇌ NADP(+) + D-galactopyranose | intracellular | 1.1.1.120, 1.1.1.48 | XOO3804 | -
Galactan galactohydrolase | H2O + galactan ⇌ galactan + D-galactopyranose | intracellular | 3.2.1.23 | XOO1769 or XOO3923 | -
2-dehydro-3-deoxy-D-galactonate-6-phosphate D-glyceraldehyde-3-phosphate-lyase (pyruvate-forming) | pyruvate + D-glyceraldehyde 3-phosphate ⇌ 6-phosphonato-2-dehydro-3-deoxy-D-galactate(3-) | intracellular | 4.1.2.21 | XOO2917 | -
ATP:2-dehydro-3-deoxy-galactonokinase | H(+) + ADP + 6-phosphonato-2-dehydro-3-deoxy-D-galactate(3-) ⇌ 2-dehydro-3-deoxy-D-galactonate + ATP | intracellular | 2.7.1.58 | XOO2920 | -

Genes: XOO0498, XOO0797, XOO1785, XOO2315, XOO2186, XOO0962, XOO2917, XOO3923, XOO2920, XOO3804, XOO1769